1206745.3 (emmamglass/Bacterial_Pathogens_GENRE_Database): Nitrotoluene degradation
Organism: Helicobacter cinaedi CCUG 18818 = ATCC BAA-847
4 reactions and 11 genes.
The model file names no subsystems; reactions are grouped by the subsystem or pathway that their identifiers have in BiGG, VMH, KEGG or MetaCyc, so a group may be only a fragment of its pathway.
Gene identifiers with a prefix, such as fsi:Flexsi_0659, appear to be sequence matches in KEGG and can belong to other species.

1. rxn07824 (rxn07824_c), EC 1.12.99.6, 1.2.7.1, 1.2.99.2
   2,4-Diamino-6-nitrotoluene <=> 2,4-Diamino-6-hydroxylaminotoluene  (cytosol)
   Genes: fsi:Flexsi_0659 or byl:A4V09_14840 or hcb:HCBAA847_0406 or mok:Metok_0942 or hcp:HCN_0380 or hcp:HCN_0378 or dps:DP0574 or hcp:HCN_0379 or gpi:GPICK_15190

2. rxn07804 (rxn07804_c), EC 1.-.-.-
   Trinitrotoluene + 2 NADPH + 2 H+ <=> 4-Hydroxylamino-2,6-dinitrotoluene + H2O + 2 NADP  (cytosol)
   Genes: mpl:Mpal_1679 or blq:L21SP5_01577

3. rxn07807 (rxn07807_c), EC 1.-.-.-
   2 NADH + 2 H+ + Trinitrotoluene <=> H2O + 2 NAD + 4-Hydroxylamino-2,6-dinitrotoluene  (cytosol)
   Genes: mpl:Mpal_1679 or blq:L21SP5_01577

4. rxn07832 (rxn07832_c), EC 1.-.-.-
   2 NADH + 2 H+ + Trinitrotoluene <=> 2-Hydroxylamino-4,6-dinitrotoluene + H2O + 2 NAD  (cytosol)
   Genes: mpl:Mpal_1679 or blq:L21SP5_01577

Genes: fsi:Flexsi_0659, byl:A4V09_14840, hcb:HCBAA847_0406, mok:Metok_0942, hcp:HCN_0380, hcp:HCN_0378, dps:DP0574, hcp:HCN_0379, gpi:GPICK_15190, mpl:Mpal_1679, blq:L21SP5_01577